SRR9222464.asm1 (Gibbons-Lab/2021_microbiome_course_data): Murein Recycling
Organism: an organism or community that the file does not name
27 reactions and 18 genes.
The model file names no subsystems; reactions are grouped by the subsystem or pathway that their identifiers have in BiGG, VMH, KEGG or MetaCyc, so a group may be only a fragment of its pathway.

1. D-alanine-D-alanine dipeptidase (ALAALAD), EC 3.4.13.22
   D-Alanyl-D-alanine + H2O -> 2 D-Alanine  (cytosol)
   Genes: k141_189_30
   Rhea 20661, 20662; KEGG R07651; MetaNetX MNXR95675

2. L-alanyl-gamma-L-glutamate peptidase (LALGP), EC 3.4.13.18
   L-alanine-L-glutamate + H2O -> L-Alanine + L-Glutamate  (cytosol)
   Rhea 29335, 29336; MetaNetX MNXR101011

3. Murein D,D-endopeptidase (murein5px4p) (periplasm) (MDDEP3pp)
   H2O + Two disacharide linked murein units, pentapeptide crosslinked tetrapeptide (A2pm->D-ala) (middle of chain) -> Two linked disacharide pentapeptide and tetrapeptide murein units (uncrosslinked, middle of chain)  (periplasm)
   Genes: k141_14_2 or k141_19_13 or k141_25_18
   MetaNetX MNXR101436

4. Murein D,D-endopeptidase (murein4px4px4p) (periplasm) (MDDEP4pp)
   H2O + Three disacharide linked murein units (tetrapeptide crosslinked tetrapeptide (A2pm->D-ala) & tetrapeptide corsslinked tetrapeptide (A2pm->D-ala)) (middle of chain) -> Three disacharide linked murein units (tetrapeptide crosslinked tetrapeptide (A2pm->D-ala), one uncrosslinked tetrapaptide) (middle of chain)  (periplasm)
   Genes: k141_14_2 or k141_19_13 or k141_25_18
   MetaNetX MNXR143211

5. Murein lytic transglycosylase (murein4px4p4p) (periplasm) (MLTGY4pp)
   Three disacharide linked murein units (tetrapeptide crosslinked tetrapeptide (A2pm->D-ala), one uncrosslinked tetrapaptide) (middle of chain) -> N-Acetyl-D-glucosamine(anhydrous)N-Acetylmuramyl-tetrapeptide + Two disacharide linked murein units, tetrapeptide corsslinked tetrapeptide (A2pm->D-ala) (middle of chain)  (periplasm)
   MetaNetX MNXR143248

6. N-Acetyl-D-glucosamine(anhydrous)N-Acetylmuramyl-tetrapeptide amidase (periplasm) (AGM4PApp)
   N-Acetyl-D-glucosamine(anhydrous)N-Acetylmuramyl-tetrapeptide + H2O -> L-alanine-D-glutamate-meso-2,6-diaminoheptanedioate-D-alanine + N-Acetyl-D-glucosamine(anhydrous)N-Acetylmuramic acid  (periplasm)
   Genes: k141_131_404 or k141_157_19
   MetaNetX MNXR95546

7. Tetrapeptide (LalaDgluMdapDala) transport via ABC system (periplasm) (4PEPTabcpp)
   L-alanine-D-glutamate-meso-2,6-diaminoheptanedioate-D-alanine [periplasm] + ATP [cytosol] + H2O [cytosol] -> L-alanine-D-glutamate-meso-2,6-diaminoheptanedioate-D-alanine [cytosol] + ADP [cytosol] + H+ [cytosol] + Phosphate [cytosol]
   Genes: k141_12_44 or (k141_12_46 and k141_199_72) or (k141_12_42 and k141_12_43 and k141_12_44 and k141_12_45) or (k141_12_42 and k141_12_43 and k141_12_44 and k141_12_45 and k141_199_70)
   MetaNetX MNXR95050

8. UDP-N-acetylmuramate:L-alanyl-gamma-D-glutamyl-meso-diaminopimelate-D-alanine ligase (UM4PL)
   L-alanine-D-glutamate-meso-2,6-diaminoheptanedioate-D-alanine + ATP + UDP-N-acetylmuramate -> ADP + H+ + Phosphate + UDP-N-acetylmuramoyl-L-alanyl-D-gamma-glutamyl-meso-2,6-diaminopimelate-D-alanine  (cytosol)
   Genes: k141_90_30
   MetaNetX MNXR143441

9. UDP-N-acetylmuramoyl-L-alanyl-D-gamma-glutamyl-meso-2,6-diaminopimelate-D-alanine L,D-carboxypeptidase (UM4PCP)
   H2O + UDP-N-acetylmuramoyl-L-alanyl-D-gamma-glutamyl-meso-2,6-diaminopimelate-D-alanine -> D-Alanine + UDP-N-acetylmuramoyl-L-alanyl-D-gamma-glutamyl-meso-2,6-diaminopimelate  (cytosol)
   MetaNetX MNXR105116

10. GlcNAc-anhMurNAc tetrapeptide transport in via proton symport (periplasm) (AGM4Pt2pp)
   N-Acetyl-D-glucosamine(anhydrous)N-Acetylmuramyl-tetrapeptide [periplasm] + H+ [periplasm] -> N-Acetyl-D-glucosamine(anhydrous)N-Acetylmuramyl-tetrapeptide [cytosol] + H+ [cytosol]
   MetaNetX MNXR95549

11. N-Acetyl-D-glucosamine(anhydrous)N-Acetylmuramyl-tetrapeptide amidase (AGM4PA)
   N-Acetyl-D-glucosamine(anhydrous)N-Acetylmuramyl-tetrapeptide + H2O -> L-alanine-D-glutamate-meso-2,6-diaminoheptanedioate-D-alanine + N-Acetyl-D-glucosamine(anhydrous)N-Acetylmuramic acid  (cytosol)
   Genes: k141_157_19
   MetaNetX MNXR95546

12. N-Acetyl-D-glucosamine(anhydrous)N-Acetylmuramyl beta -1,4-N-acetylglucosaminidase (AGMH)
   N-Acetyl-D-glucosamine(anhydrous)N-Acetylmuramic acid + H2O -> N-Acetyl-D-glucosamine + 1,6-anhydrous-N-Acetylmuramate  (cytosol)
   MetaNetX MNXR95550

13. N-acetylglucosamine kinase (ACGAMK), EC 2.7.1.59
   N-Acetyl-D-glucosamine + ATP -> N-Acetyl-D-glucosamine 6-phosphate + ADP + H+  (cytosol)
   Genes: k141_132_21 or k141_155_20
   Rhea 17417, 17418; KEGG R01201; MetaNetX MNXR95249

14. 1,6-anhydrous-N-Acetylmuramate kinase (ANHMK)
   1,6-anhydrous-N-Acetylmuramate + ATP + H2O -> N-acetylmuramate 6-phosphate + ADP + H+  (cytosol)
   MetaNetX MNXR95840

15. N-Acetyl-D-glucosamine(anhydrous)N-Acetylmuramyl-tetrapeptide L,D-carboxypeptidase (AGM4PCP)
   N-Acetyl-D-glucosamine(anhydrous)N-Acetylmuramyl-tetrapeptide + H2O -> D-Alanine + N-Acetyl-D-glucosamine(anhydrous)N-Acetylmuramyl-tripeptide  (cytosol)
   MetaNetX MNXR95547

16. N-Acetyl-D-glucosamine(anhydrous)N-Acetylmuramyl-tripeptide amidase (AGM3PA)
   N-Acetyl-D-glucosamine(anhydrous)N-Acetylmuramyl-tripeptide + H2O -> L-alanine-D-glutamate-meso-2,6-diaminoheptanedioate + N-Acetyl-D-glucosamine(anhydrous)N-Acetylmuramic acid  (cytosol)
   Genes: k141_157_19
   MetaNetX MNXR95543

17. UDP-N-acetylmuramate:L-alanyl-gamma-D-glutamyl-meso-diaminopimelate ligase (UM3PL)
   L-alanine-D-glutamate-meso-2,6-diaminoheptanedioate + ATP + UDP-N-acetylmuramate -> ADP + H+ + Phosphate + UDP-N-acetylmuramoyl-L-alanyl-D-gamma-glutamyl-meso-2,6-diaminopimelate  (cytosol)
   Genes: k141_90_30
   MetaNetX MNXR143440

18. N-Acetyl-D-glucosamine(anhydrous)N-Acetylmuramyl-tetrapeptide beta -1,4-N-acetylglucosaminidase (AGM4PH)
   N-Acetyl-D-glucosamine(anhydrous)N-Acetylmuramyl-tetrapeptide + H2O -> N-Acetyl-D-glucosamine + 1,6-anhydrous-N-Acetylmuramyl-tetrapeptide  (cytosol)
   MetaNetX MNXR95548

19. Anhydrous-N-Acetylmuramyl-tetrapeptide amidase (AM4PA)
   1,6-anhydrous-N-Acetylmuramyl-tetrapeptide + H2O -> L-alanine-D-glutamate-meso-2,6-diaminoheptanedioate-D-alanine + 1,6-anhydrous-N-Acetylmuramate  (cytosol)
   Genes: k141_157_19
   MetaNetX MNXR95793

20. Anhydrous-N-Acetylmuramyl-tetrapeptide L,D-carboxypeptidase (AM4PCP)
   1,6-anhydrous-N-Acetylmuramyl-tetrapeptide + H2O -> D-Alanine + 1,6-anhydrous-N-Acetylmuramyl-tripeptide  (cytosol)
   MetaNetX MNXR95794

21. Anhydrous-N-Acetylmuramyl-tripeptide amidase (AM3PA)
   1,6-anhydrous-N-Acetylmuramyl-tripeptide + H2O -> L-alanine-D-glutamate-meso-2,6-diaminoheptanedioate + 1,6-anhydrous-N-Acetylmuramate  (cytosol)
   Genes: k141_157_19
   MetaNetX MNXR95792

22. Murein D,D-endopeptidase (murein4px4p) (periplasm) (MDDEP1pp)
   H2O + Two disacharide linked murein units, tetrapeptide corsslinked tetrapeptide (A2pm->D-ala) (middle of chain) -> Two linked disacharide tetrapeptide murein units (uncrosslinked, middle of chain)  (periplasm)
   Genes: k141_14_2 or k141_19_13 or k141_25_18
   MetaNetX MNXR143210

23. Murein lytic transglycosylase (murein4p4p) (periplasm) (MLTGY1pp)
   Two linked disacharide tetrapeptide murein units (uncrosslinked, middle of chain) -> 2 N-Acetyl-D-glucosamine(anhydrous)N-Acetylmuramyl-tetrapeptide  (periplasm)
   MetaNetX MNXR143245

24. Murein L,D-endopeptidase (murein5px3p) (periplasm) (MLDEP2pp)
   H2O + Two disacharide linked murein units, pentapeptide corsslinked tripeptide (A2pm->A2pm) (middle of chain) -> Two linked disacharide pentapeptide and tripeptide murein units (uncrosslinked, middle of chain)  (periplasm)
   Genes: k141_125_36 or k141_12_31
   MetaNetX MNXR143243

25. Murein lytic transglycosylase (murein4p3p) (periplasm) (MLTGY2pp)
   Two linked disacharide tetrapeptide and tripeptide murein units (uncrosslinked, middle of chain) -> N-Acetyl-D-glucosamine(anhydrous)N-Acetylmuramyl-tripeptide + N-Acetyl-D-glucosamine(anhydrous)N-Acetylmuramyl-tetrapeptide  (periplasm)
   MetaNetX MNXR143246

26. N-Acetyl-D-glucosamine(anhydrous)N-Acetylmuramyl-tripeptide amidase (periplasm) (AGM3PApp)
   N-Acetyl-D-glucosamine(anhydrous)N-Acetylmuramyl-tripeptide + H2O -> L-alanine-D-glutamate-meso-2,6-diaminoheptanedioate + N-Acetyl-D-glucosamine(anhydrous)N-Acetylmuramic acid  (periplasm)
   Genes: k141_131_404 or k141_157_19
   MetaNetX MNXR95543

27. Tripeptide (LalaDgluMdap) transport via ABC system (periplasm) (3PEPTabcpp)
   L-alanine-D-glutamate-meso-2,6-diaminoheptanedioate [periplasm] + ATP [cytosol] + H2O [cytosol] -> L-alanine-D-glutamate-meso-2,6-diaminoheptanedioate [cytosol] + ADP [cytosol] + H+ [cytosol] + Phosphate [cytosol]
   Genes: k141_12_44 or (k141_12_46 and k141_199_72) or (k141_12_42 and k141_12_43 and k141_12_44 and k141_12_45 and k141_199_70)
   MetaNetX MNXR94970

Genes: k141_12_44, k141_12_46, k141_199_72, k141_12_42, k141_12_43, k141_12_45, k141_199_70, k141_132_21, k141_155_20, k141_157_19, k141_131_404, k141_189_30, k141_14_2, k141_19_13, k141_25_18, k141_125_36, k141_12_31, k141_90_30